Transport in an organism or community that the file does not name
Subsystem of bin26.fa_assembly.RAST.mdl (vicru93/Community-scale-metabolic-modelling-in-AD), a genome-scale metabolic model of an organism or community that the file does not name. It holds 46 reactions and 65 genes.
The model file names no subsystems; reactions are grouped by the subsystem or pathway that their identifiers have in BiGG, VMH, KEGG or MetaCyc, so a group may be only a fragment of its pathway.

1. Lead (Pb+2) ABC transporter (rxn10344_c0)
   H2O [cytosol] + ATP [cytosol] + Pb [cytosol] → ADP [cytosol] + Phosphate [cytosol] + H+ [cytosol] + Pb [extracellular space]
   Genes: bin26.fa_assembly.RAST.CDS.1962 and bin26.fa_assembly.RAST.CDS.99 and bin26.fa_assembly.RAST.CDS.1580 and bin26.fa_assembly.RAST.CDS.995 and bin26.fa_assembly.RAST.CDS.1876

2. oligopeptide-transporting ATPase (rxn05542_c0), EC 3.6.3.23
   H2O [cytosol] + ATP [cytosol] + L-alanylglycine [extracellular space] → ADP [cytosol] + Phosphate [cytosol] + H+ [cytosol] + L-alanylglycine [cytosol]
   Genes: bin26.fa_assembly.RAST.CDS.2054 and bin26.fa_assembly.RAST.CDS.2267_mRNA and bin26.fa_assembly.RAST.CDS.2267 and bin26.fa_assembly.RAST.CDS.2054_mRNA

3. Dipeptide transport via ABC system (ala-thr) (rxn05545_c0), EC 3.A.1.5.-
   H2O [cytosol] + ATP [cytosol] + ala-L-Thr-L [extracellular space] → ADP [cytosol] + Phosphate [cytosol] + H+ [cytosol] + ala-L-Thr-L [cytosol]
   Genes: bin26.fa_assembly.RAST.CDS.2054 and bin26.fa_assembly.RAST.CDS.2267_mRNA and bin26.fa_assembly.RAST.CDS.2267 and bin26.fa_assembly.RAST.CDS.2054_mRNA

4. Dipeptide transport via ABC system (ala-glu) (rxn05541_c0), EC 3.A.1.5.-
   H2O [cytosol] + ATP [cytosol] + ala-L-glu-L [extracellular space] → ADP [cytosol] + Phosphate [cytosol] + H+ [cytosol] + ala-L-glu-L [cytosol]
   Genes: bin26.fa_assembly.RAST.CDS.2054 and bin26.fa_assembly.RAST.CDS.2267_mRNA and bin26.fa_assembly.RAST.CDS.2267 and bin26.fa_assembly.RAST.CDS.2054_mRNA

5. Cadmium-translocating P-type ATPase (rxn05516_c0), EC 3.6.3.3, 3.6.3.46
   H2O [cytosol] + ATP [cytosol] + Cd2+ [cytosol] → ADP [cytosol] + Phosphate [cytosol] + H+ [cytosol] + Cd2+ [extracellular space]
   Genes: bin26.fa_assembly.RAST.CDS.1962 and bin26.fa_assembly.RAST.CDS.99 and bin26.fa_assembly.RAST.CDS.1580 and bin26.fa_assembly.RAST.CDS.995 and bin26.fa_assembly.RAST.CDS.1876

6. Copper transport via ABC system (rxn10481_c0)
   H2O [cytosol] + ATP [cytosol] + Cu2+ [extracellular space] → ADP [cytosol] + Phosphate [cytosol] + Cu2+ [cytosol] + H+ [cytosol]
   Genes: bin26.fa_assembly.RAST.CDS.1962 and bin26.fa_assembly.RAST.CDS.99 and bin26.fa_assembly.RAST.CDS.1580 and bin26.fa_assembly.RAST.CDS.995 and bin26.fa_assembly.RAST.CDS.1876

7. chromate transport out via proton antiport (rxn05526_c0), EC 2.A.51.-.-
   H+ [extracellular space] + chromate [cytosol] ⇌ H+ [cytosol] + chromate [extracellular space]
   Genes: bin26.fa_assembly.RAST.CDS.1597_mRNA and bin26.fa_assembly.RAST.CDS.1597 and bin26.fa_assembly.RAST.CDS.1596_mRNA and bin26.fa_assembly.RAST.CDS.1596

8. oligopeptide-transporting ATPase (rxn05535_c0), EC 3.6.3.23
   H2O [cytosol] + ATP [cytosol] + Gly-Met [extracellular space] → ADP [cytosol] + Phosphate [cytosol] + H+ [cytosol] + Gly-Met [cytosol]
   Genes: bin26.fa_assembly.RAST.CDS.2054 and bin26.fa_assembly.RAST.CDS.2267_mRNA and bin26.fa_assembly.RAST.CDS.2267 and bin26.fa_assembly.RAST.CDS.2054_mRNA

9. phosphate-transporting ATPase (rxn05145_c0), EC 7.3.2.1, 3.6.3.27
   H2O [cytosol] + ATP [cytosol] + Phosphate [extracellular space] → ADP [cytosol] + 2 Phosphate [cytosol] + H+ [cytosol]
   Genes: (bin26.fa_assembly.RAST.CDS.2012_mRNA and bin26.fa_assembly.RAST.CDS.2009_mRNA and bin26.fa_assembly.RAST.CDS.1132 and bin26.fa_assembly.RAST.CDS.1131 and bin26.fa_assembly.RAST.CDS.1132_mRNA and bin26.fa_assembly.RAST.CDS.1131_mRNA and bin26.fa_assembly.RAST.CDS.2011 and bin26.fa_assembly.RAST.CDS.2009 and bin26.fa_assembly.RAST.CDS.2012 and bin26.fa_assembly.RAST.CDS.2011_mRNA) or (bin26.fa_assembly.RAST.CDS.1648_mRNA and bin26.fa_assembly.RAST.CDS.1648)

10. zinc transport via ABC system (rxn05150_c0), EC 3.A.1.15.-, 7.2.2.s
   H2O [cytosol] + ATP [cytosol] + Zn2+ [extracellular space] → ADP [cytosol] + Phosphate [cytosol] + Zn2+ [cytosol] + H+ [cytosol]
   Genes: bin26.fa_assembly.RAST.CDS.413_mRNA and bin26.fa_assembly.RAST.CDS.1239_mRNA and bin26.fa_assembly.RAST.CDS.1239 and bin26.fa_assembly.RAST.CDS.277 and bin26.fa_assembly.RAST.CDS.277_mRNA and bin26.fa_assembly.RAST.CDS.1240 and bin26.fa_assembly.RAST.CDS.1240_mRNA and bin26.fa_assembly.RAST.CDS.413

11. Zn2+:proton symport (rxn43657_c0)
   Zn2+ [extracellular space] + H+ [extracellular space] ⇌ Zn2+ [cytosol] + H+ [cytosol]
   Genes: bin26.fa_assembly.RAST.CDS.136_mRNA and bin26.fa_assembly.RAST.CDS.136

12. oligopeptide-transporting ATPase (rxn05533_c0), EC 3.6.3.23
   H2O [cytosol] + ATP [cytosol] + ala-L-asp-L [extracellular space] → ADP [cytosol] + Phosphate [cytosol] + H+ [cytosol] + ala-L-asp-L [cytosol]
   Genes: bin26.fa_assembly.RAST.CDS.2054 and bin26.fa_assembly.RAST.CDS.2267_mRNA and bin26.fa_assembly.RAST.CDS.2267 and bin26.fa_assembly.RAST.CDS.2054_mRNA

13. Gly-Phe ABC transporters (rxn12850_c0), EC 3.A.1.5.-
   H2O [cytosol] + ATP [cytosol] + Gly-Phe [extracellular space] → ADP [cytosol] + Phosphate [cytosol] + H+ [cytosol] + Gly-Phe [cytosol]
   Genes: bin26.fa_assembly.RAST.CDS.2054 and bin26.fa_assembly.RAST.CDS.2267_mRNA and bin26.fa_assembly.RAST.CDS.2267 and bin26.fa_assembly.RAST.CDS.2054_mRNA

14. spermidine transport via ABC system (rxn05175_c0), EC 3.6.3.31
   H2O [cytosol] + ATP [cytosol] + Spermidine [extracellular space] → ADP [cytosol] + Phosphate [cytosol] + H+ [cytosol] + Spermidine [cytosol]
   Genes: bin26.fa_assembly.RAST.CDS.2472 and bin26.fa_assembly.RAST.CDS.2473_mRNA and bin26.fa_assembly.RAST.CDS.2471_mRNA and bin26.fa_assembly.RAST.CDS.2471 and bin26.fa_assembly.RAST.CDS.2472_mRNA and bin26.fa_assembly.RAST.CDS.2473

15. Gly-Cys ABC transporters (rxn12848_c0), EC 3.A.1.5.-
   H2O [cytosol] + ATP [cytosol] + Gly-Cys [extracellular space] → ADP [cytosol] + Phosphate [cytosol] + H+ [cytosol] + Gly-Cys [cytosol]
   Genes: bin26.fa_assembly.RAST.CDS.2054 and bin26.fa_assembly.RAST.CDS.2438 and bin26.fa_assembly.RAST.CDS.2267 and bin26.fa_assembly.RAST.CDS.2054_mRNA and bin26.fa_assembly.RAST.CDS.2437 and bin26.fa_assembly.RAST.CDS.2267_mRNA

16. putrescine transport via ABC system (rxn05163_c0), EC 3.6.3.31
   H2O [cytosol] + ATP [cytosol] + Putrescine [extracellular space] → ADP [cytosol] + Phosphate [cytosol] + H+ [cytosol] + Putrescine [cytosol]
   Genes: bin26.fa_assembly.RAST.CDS.2472 and bin26.fa_assembly.RAST.CDS.2473_mRNA and bin26.fa_assembly.RAST.CDS.2471_mRNA and bin26.fa_assembly.RAST.CDS.2471 and bin26.fa_assembly.RAST.CDS.2472_mRNA and bin26.fa_assembly.RAST.CDS.2473

17. oligopeptide-transporting ATPase (rxn05547_c0), EC 3.6.3.23
   H2O [cytosol] + ATP [cytosol] + Gly-Gln [extracellular space] → ADP [cytosol] + Phosphate [cytosol] + H+ [cytosol] + Gly-Gln [cytosol]
   Genes: bin26.fa_assembly.RAST.CDS.2054 and bin26.fa_assembly.RAST.CDS.2267_mRNA and bin26.fa_assembly.RAST.CDS.2267 and bin26.fa_assembly.RAST.CDS.2054_mRNA

18. Gly-Try ABC transporters (rxn12851_c0), EC 3.A.1.5.-
   H2O [cytosol] + ATP [cytosol] + Gly-Tyr [extracellular space] → ADP [cytosol] + Phosphate [cytosol] + H+ [cytosol] + Gly-Tyr [cytosol]
   Genes: bin26.fa_assembly.RAST.CDS.2054 and bin26.fa_assembly.RAST.CDS.2267_mRNA and bin26.fa_assembly.RAST.CDS.2267 and bin26.fa_assembly.RAST.CDS.2054_mRNA

19. oligopeptide-transporting ATPase (rxn05544_c0), EC 3.6.3.23
   H2O [cytosol] + ATP [cytosol] + Ala-Leu [extracellular space] → ADP [cytosol] + Phosphate [cytosol] + H+ [cytosol] + Ala-Leu [cytosol]
   Genes: bin26.fa_assembly.RAST.CDS.2054 and bin26.fa_assembly.RAST.CDS.2267_mRNA and bin26.fa_assembly.RAST.CDS.2267 and bin26.fa_assembly.RAST.CDS.2054_mRNA

20. oligopeptide-transporting ATPase (rxn05537_c0), EC 3.6.3.23
   H2O [cytosol] + ATP [cytosol] + gly-asp-L [extracellular space] → ADP [cytosol] + Phosphate [cytosol] + H+ [cytosol] + gly-asp-L [cytosol]
   Genes: bin26.fa_assembly.RAST.CDS.2054 and bin26.fa_assembly.RAST.CDS.2267_mRNA and bin26.fa_assembly.RAST.CDS.2267 and bin26.fa_assembly.RAST.CDS.2054_mRNA

21. Dipeptide transport via ABC system (gly-pro-L) (rxn05538_c0), EC 3.A.1.5.-
   H2O [cytosol] + ATP [cytosol] + gly-pro-L [extracellular space] → ADP [cytosol] + Phosphate [cytosol] + H+ [cytosol] + gly-pro-L [cytosol]
   Genes: bin26.fa_assembly.RAST.CDS.2054 and bin26.fa_assembly.RAST.CDS.2267_mRNA and bin26.fa_assembly.RAST.CDS.2267 and bin26.fa_assembly.RAST.CDS.2054_mRNA

22. sulfate transport in via proton symport (rxn05651_c0), EC 2.A.53.-.-
   Sulfate [extracellular space] + H+ [extracellular space] ⇌ Sulfate [cytosol] + H+ [cytosol]
   Genes: bin26.fa_assembly.RAST.CDS.464 and bin26.fa_assembly.RAST.CDS.464_mRNA

23. Gly-Leu ABC transporters (rxn12849_c0), EC 3.A.1.5.-
   H2O [cytosol] + ATP [cytosol] + Gly-Leu [extracellular space] → ADP [cytosol] + Phosphate [cytosol] + H+ [cytosol] + Gly-Leu [cytosol]
   Genes: bin26.fa_assembly.RAST.CDS.2054 and bin26.fa_assembly.RAST.CDS.2267_mRNA and bin26.fa_assembly.RAST.CDS.2267 and bin26.fa_assembly.RAST.CDS.2054_mRNA

24. Dipeptide transport via ABC system (gly-glu) (rxn05534_c0)
   H2O [cytosol] + ATP [cytosol] + gly-glu-L [extracellular space] → ADP [cytosol] + Phosphate [cytosol] + H+ [cytosol] + gly-glu-L [cytosol]
   Genes: bin26.fa_assembly.RAST.CDS.2054 and bin26.fa_assembly.RAST.CDS.2267_mRNA and bin26.fa_assembly.RAST.CDS.2267 and bin26.fa_assembly.RAST.CDS.2054_mRNA

25. oligopeptide-transporting ATPase (rxn05540_c0), EC 3.6.3.23
   H2O [cytosol] + ATP [cytosol] + Ala-Gln [extracellular space] → ADP [cytosol] + Phosphate [cytosol] + H+ [cytosol] + Ala-Gln [cytosol]
   Genes: bin26.fa_assembly.RAST.CDS.2054 and bin26.fa_assembly.RAST.CDS.2267_mRNA and bin26.fa_assembly.RAST.CDS.2267 and bin26.fa_assembly.RAST.CDS.2054_mRNA

26. Dipeptide transport via ABC system (met-ala) (rxn05536_c0), EC 3.A.1.5.-
   H2O [cytosol] + ATP [cytosol] + met-L-ala-L [extracellular space] → ADP [cytosol] + Phosphate [cytosol] + H+ [cytosol] + met-L-ala-L [cytosol]
   Genes: bin26.fa_assembly.RAST.CDS.2054 and bin26.fa_assembly.RAST.CDS.2267_mRNA and bin26.fa_assembly.RAST.CDS.2267 and bin26.fa_assembly.RAST.CDS.2054_mRNA

27. nonpolar-amino-acid-transporting ATPase (rxn05168_c0), EC 3.6.3.22
   H2O [cytosol] + ATP [cytosol] + L-Valine [extracellular space] → ADP [cytosol] + Phosphate [cytosol] + H+ [cytosol] + L-Valine [cytosol]
   Genes: bin26.fa_assembly.RAST.CDS.1616_mRNA and bin26.fa_assembly.RAST.CDS.1616 and bin26.fa_assembly.RAST.CDS.1615_mRNA and bin26.fa_assembly.RAST.CDS.1614 and bin26.fa_assembly.RAST.CDS.1614_mRNA and bin26.fa_assembly.RAST.CDS.2031_mRNA and bin26.fa_assembly.RAST.CDS.1615 and bin26.fa_assembly.RAST.CDS.1617 and bin26.fa_assembly.RAST.CDS.1618 and bin26.fa_assembly.RAST.CDS.1618_mRNA and bin26.fa_assembly.RAST.CDS.2032_mRNA and bin26.fa_assembly.RAST.CDS.2032 and bin26.fa_assembly.RAST.CDS.1617_mRNA and bin26.fa_assembly.RAST.CDS.2031

28. Dipeptide transport via ABC system (gly-asn) (rxn05546_c0), EC 3.A.1.5.-
   H2O [cytosol] + ATP [cytosol] + gly-asn-L [extracellular space] → ADP [cytosol] + Phosphate [cytosol] + H+ [cytosol] + gly-asn-L [cytosol]
   Genes: bin26.fa_assembly.RAST.CDS.2054 and bin26.fa_assembly.RAST.CDS.2267_mRNA and bin26.fa_assembly.RAST.CDS.2267 and bin26.fa_assembly.RAST.CDS.2054_mRNA

29. oligopeptide-transporting ATPase (rxn05543_c0), EC 3.6.3.23
   H2O [cytosol] + ATP [cytosol] + Ala-His [extracellular space] → ADP [cytosol] + Phosphate [cytosol] + H+ [cytosol] + Ala-His [cytosol]
   Genes: bin26.fa_assembly.RAST.CDS.2054 and bin26.fa_assembly.RAST.CDS.2267_mRNA and bin26.fa_assembly.RAST.CDS.2267 and bin26.fa_assembly.RAST.CDS.2054_mRNA

30. ATP phosphohydrolase (disaccharide-importing) (rxn18486_c0), EC 3.6.3.18
   H2O [cytosol] + ATP [cytosol] + Chitobiose [extracellular space] → ADP [cytosol] + Phosphate [cytosol] + H+ [cytosol] + Chitobiose [cytosol]
   Genes: bin26.fa_assembly.RAST.CDS.1007 and bin26.fa_assembly.RAST.CDS.1008 and bin26.fa_assembly.RAST.CDS.1006 and bin26.fa_assembly.RAST.CDS.1008_mRNA and bin26.fa_assembly.RAST.CDS.1007_mRNA and bin26.fa_assembly.RAST.CDS.1006_mRNA

31. Tetrathionate transport in via proton symport (rxn05730_c0)
   H+ [extracellular space] + Tetrathionate [extracellular space] ⇌ H+ [cytosol] + Tetrathionate [cytosol]

32. formate transport in via proton symport (rxn05559_c0)
   Formate [extracellular space] + H+ [extracellular space] ⇌ Formate [cytosol] + H+ [cytosol]

33. ATP phosphohydrolase (ferric-ion-transporting) (rxn05195_c0), EC 3.6.3.30
   H2O [cytosol] + ATP [cytosol] + fe3 [extracellular space] → ADP [cytosol] + Phosphate [cytosol] + H+ [cytosol] + fe3 [cytosol]

34. TrnRxn_cpd03662 (rxn39175_c0)
   n-Butanol [cytosol] ⇌ n-Butanol [extracellular space]

35. D-lactate transport via proton symport (periplasm) (rxn08350_c0)
   H+ [extracellular space] + D-Lactate [extracellular space] ⇌ H+ [cytosol] + D-Lactate [cytosol]

36. 4-Hydroxybenzoate transport via proton symport (rxn12549_c0)
   H+ [extracellular space] + 4-Hydroxybenzoate [extracellular space] → 4-Hydroxybenzoate [cytosol] + H+ [cytosol]

37. AMP transport in/out via proton symport (rxn05497_c0)
   AMP [extracellular space] + H+ [extracellular space] → AMP [cytosol] + H+ [cytosol]

38. CoA transporter (rxn10832_c0)
   CoA [extracellular space] → CoA [cytosol]

39. 5-Methylthio-D-ribose transport in/out via proton symport (rxn05481_c0)
   H+ [cytosol] + 5-Methylthio-D-ribose [cytosol] → H+ [extracellular space] + 5-Methylthio-D-ribose [extracellular space]

40. Glutathione transport via proton symport (rxn12539_c0)
   GSH [extracellular space] + H+ [extracellular space] → GSH [cytosol] + H+ [cytosol]

41. riboflavin transport in via proton symport (rxn05645_c0)
   H+ [extracellular space] + Riboflavin [extracellular space] → H+ [cytosol] + Riboflavin [cytosol]

42. chorismate transport in/out via proton symport (rxn05519_c0)
   H+ [extracellular space] + Chorismate [extracellular space] → H+ [cytosol] + Chorismate [cytosol]

43. L-tryptophan transport in via proton symport (rxn05663_c0), EC 2.A.3.1.-
   L-Tryptophan [extracellular space] + H+ [extracellular space] → L-Tryptophan [cytosol] + H+ [cytosol]

44. citrate transport in via Mn complex (rxn05520_c0)
   Mn2+ [extracellular space] + H+ [extracellular space] + Citrate [extracellular space] → Mn2+ [cytosol] + H+ [cytosol] + Citrate [cytosol]

45. citrate-Ca2+:H+ symporter (rxn05213_c0)
   Ca2+ [extracellular space] + H+ [extracellular space] + Citrate [extracellular space] → Ca2+ [cytosol] + H+ [cytosol] + Citrate [cytosol]

46. folate transport via proton simport (rxn05255_c0)
   H+ [extracellular space] + Folate [extracellular space] → H+ [cytosol] + Folate [cytosol]

Genes: bin26.fa_assembly.RAST.CDS.1962, bin26.fa_assembly.RAST.CDS.99, bin26.fa_assembly.RAST.CDS.1580, bin26.fa_assembly.RAST.CDS.995, bin26.fa_assembly.RAST.CDS.1876, bin26.fa_assembly.RAST.CDS.2054, bin26.fa_assembly.RAST.CDS.2267_mRNA, bin26.fa_assembly.RAST.CDS.2267, bin26.fa_assembly.RAST.CDS.2054_mRNA, bin26.fa_assembly.RAST.CDS.1597_mRNA, bin26.fa_assembly.RAST.CDS.1597, bin26.fa_assembly.RAST.CDS.1596_mRNA, bin26.fa_assembly.RAST.CDS.1596, bin26.fa_assembly.RAST.CDS.2012_mRNA, bin26.fa_assembly.RAST.CDS.2009_mRNA, bin26.fa_assembly.RAST.CDS.1132, bin26.fa_assembly.RAST.CDS.1131, bin26.fa_assembly.RAST.CDS.1132_mRNA, bin26.fa_assembly.RAST.CDS.1131_mRNA, bin26.fa_assembly.RAST.CDS.2011, bin26.fa_assembly.RAST.CDS.2009, bin26.fa_assembly.RAST.CDS.2012, bin26.fa_assembly.RAST.CDS.2011_mRNA, bin26.fa_assembly.RAST.CDS.1648_mRNA, bin26.fa_assembly.RAST.CDS.1648, bin26.fa_assembly.RAST.CDS.413_mRNA, bin26.fa_assembly.RAST.CDS.1239_mRNA, bin26.fa_assembly.RAST.CDS.1239, bin26.fa_assembly.RAST.CDS.277, bin26.fa_assembly.RAST.CDS.277_mRNA, bin26.fa_assembly.RAST.CDS.1240, bin26.fa_assembly.RAST.CDS.1240_mRNA, bin26.fa_assembly.RAST.CDS.413, bin26.fa_assembly.RAST.CDS.2472, bin26.fa_assembly.RAST.CDS.2473_mRNA, bin26.fa_assembly.RAST.CDS.2471_mRNA, bin26.fa_assembly.RAST.CDS.2471, bin26.fa_assembly.RAST.CDS.2472_mRNA, bin26.fa_assembly.RAST.CDS.2473, bin26.fa_assembly.RAST.CDS.2438, bin26.fa_assembly.RAST.CDS.2437, bin26.fa_assembly.RAST.CDS.464, bin26.fa_assembly.RAST.CDS.464_mRNA, bin26.fa_assembly.RAST.CDS.1616_mRNA, bin26.fa_assembly.RAST.CDS.1616, bin26.fa_assembly.RAST.CDS.1615_mRNA, bin26.fa_assembly.RAST.CDS.1614, bin26.fa_assembly.RAST.CDS.1614_mRNA, bin26.fa_assembly.RAST.CDS.2031_mRNA, bin26.fa_assembly.RAST.CDS.1615, bin26.fa_assembly.RAST.CDS.1617, bin26.fa_assembly.RAST.CDS.1618, bin26.fa_assembly.RAST.CDS.1618_mRNA, bin26.fa_assembly.RAST.CDS.2032_mRNA, bin26.fa_assembly.RAST.CDS.2032, bin26.fa_assembly.RAST.CDS.1617_mRNA, bin26.fa_assembly.RAST.CDS.2031, bin26.fa_assembly.RAST.CDS.1007, bin26.fa_assembly.RAST.CDS.1008, bin26.fa_assembly.RAST.CDS.1006, bin26.fa_assembly.RAST.CDS.1008_mRNA, bin26.fa_assembly.RAST.CDS.1007_mRNA, bin26.fa_assembly.RAST.CDS.1006_mRNA, bin26.fa_assembly.RAST.CDS.136_mRNA, bin26.fa_assembly.RAST.CDS.136